# RNA degradation - Arsenophonus apicola aApi_AU
KEGG pathway aapc03018
Organism: Arsenophonus apicola aApi_AU (Prokaryotes > Bacteria > Enterobacteria > Arsenophonus)
Derived from the reference map by orthology, which does not show that the pathway is active here.
Only part of this genome's gene assignments is listed here.
Class: Genetic Information Processing > Folding, sorting and degradation

The correct processing, quality control and turnover of cellular RNA molecules are critical to many aspects in the expression of genetic information. In eukaryotes, two major pathways of mRNA decay exist and both pathways are initiated by poly(A) shortening of the mRNA. In the 5' to 3' pathway, this is followed by decapping which then permits the 5' to 3' exonucleolytic degradation of transcripts. In the 3' to 5' pathway, the exosome, a large multisubunit complex, plays a key role. The exosome exists in archaeal cells, too. In bacteria, endoribonuclease E, a key enzyme involved in RNA decay and processing, organizes a protein complex called degradosome. RNase E or R interacts with the phosphate-dependent exoribonuclease polynucleotide phosphorylase, DEAD-box helicases, and additional factors in the RNA-degrading complex.

Genes:
- pfkA (QG404_01750): 6-phosphofructokinase [K00850; EC 2.7.1.11]
- ppk1 (QG404_07670): polyphosphate kinase 1 [K00937; EC 2.7.4.1]
- pnp (QG404_02515): polyribonucleotide nucleotidyltransferase [K00962; EC 2.7.7.8]
- pcnB (QG404_11820): polynucleotide adenylyltransferase PcnB [K00970; EC 2.7.7.19]
- eno (QG404_11755): phosphopyruvate hydratase [K01689; EC 4.2.1.11]
- rho (QG404_02045): transcription termination factor Rho [K03628]
- recQ (QG404_02205): ATP-dependent DNA helicase RecQ [K03654; EC 5.6.2.4]
- hfq (QG404_02275): host factor-I protein [K03666]
- rhlB (QG404_02035): ATP-dependent RNA helicase RhlB [K03732; EC 5.6.2.7]
- dnaK (QG404_04145): molecular chaperone DnaK [K04043]
- groL (QG404_12820): chaperonin GroEL [K04077; EC 5.6.1.7]
- QG404_02525: DEAD/DEAH family ATP-dependent RNA helicase [K05592; EC 5.6.2.7]
- rne (QG404_06945): ribonuclease E [K08300; EC 3.1.26.12]
- rppH (QG404_03590): putative (di)nucleoside polyphosphate hydrolase [K08311; EC 3.6.1.-]
- rhlE (QG404_09495): ATP-dependent RNA helicase RhlE [K11927; EC 5.6.2.7]
- rnr (QG404_02305): ribonuclease R [K12573; EC 3.1.13.1]
